Metabolic pathways - Thalassotalea sp. HSM 43 (part 5 of 8)
KEGG pathway tht01100
Organism: Thalassotalea sp. HSM 43 (Prokaryotes > Bacteria > other Gammaproteobacteria > Thalassotalea)
The steps and any description are KEGG's general ones. This genome's genes are matched to them by orthology.

## Adenine ribonucleotide degradation, AMP => Urate (module M00958, partly present)
Step 5: Inosine <=> Hypoxanthine. Inosine + Orthophosphate <=> Hypoxanthine + alpha-D-Ribose 1-phosphate (R01863, EC 2.4.2.1). Catalysed by purine-nucleoside phosphorylase: deoD (E2K93_16820); purine-nucleoside/S-methyl-5'-thioadenosine phosphorylase / adenosine deaminase: pgeF.
Step 6: Hypoxanthine <=> Xanthine. Reaction R01768 or R01769. No gene is listed for this step.
Step 7: Xanthine <=> Urate. Reaction R02103 or R02107. No gene is listed for this step.

## Phenylalanine biosynthesis, chorismate => phenylpyruvate => phenylalanine (module M00024, partly present)
Step 1: Chorismate <=> Prephenate (R01715, EC 5.4.99.5). Catalysed by chorismate mutase / prephenate dehydratase: pheA (E2K93_13020); chorismate mutase / prephenate dehydrogenase: tyrA (E2K93_12980).
Step 2: Prephenate <=> Phenylpyruvate. Prephenate <=> Phenylpyruvate + H2O + CO2 (R01373, EC 4.2.1.51). Catalysed by chorismate mutase / prephenate dehydratase: pheA.
Step 3: Phenylpyruvate <=> L-Phenylalanine. L-Phenylalanine + 2-Oxoglutarate <=> Phenylpyruvate + L-Glutamate (R00694, EC 2.6.1.1, 2.6.1.9). Catalysed by aspartate aminotransferase: E2K93_06930; histidinol-phosphate aminotransferase: hisC.

## ADP-LDmanHep biosynthesis, sedoheptulose-7P => ADP-LDmanHep (module M00064, partly present)
Step 1: Sedoheptulose 7-phosphate <=> D-glycero-beta-D-manno-Heptose 7-phosphate. Reaction R05645. No gene is listed for this step.
Step 2: D-glycero-beta-D-manno-Heptose 7-phosphate <=> D-glycero-beta-D-manno-Heptose 1,7-bisphosphate. ATP + D-glycero-beta-D-manno-Heptose 7-phosphate <=> ADP + D-glycero-beta-D-manno-Heptose 1,7-bisphosphate (R05646, EC 2.7.1.167). Catalysed by D-beta-D-heptose 7-phosphate kinase / D-beta-D-heptose 1-phosphate adenosyltransferase: hldE (E2K93_04535).
Step 3: D-glycero-beta-D-manno-Heptose 1,7-bisphosphate <=> D-glycero-beta-D-manno-Heptose 1-phosphate. D-glycero-beta-D-manno-Heptose 1,7-bisphosphate + H2O <=> D-glycero-beta-D-manno-Heptose 1-phosphate + Orthophosphate (R05647, EC 3.1.3.82). Catalysed by D-glycero-D-manno-heptose 1,7-bisphosphate phosphatase: gmhB (E2K93_14225).
Step 4: D-glycero-beta-D-manno-Heptose 1-phosphate <=> ADP-D-glycero-beta-D-manno-heptose. ATP + D-glycero-beta-D-manno-Heptose 1-phosphate <=> Diphosphate + ADP-D-glycero-beta-D-manno-heptose (R05644, EC 2.7.7.70). Catalysed by D-beta-D-heptose 7-phosphate kinase / D-beta-D-heptose 1-phosphate adenosyltransferase: hldE.
Step 5: ADP-D-glycero-beta-D-manno-heptose <=> ADP-L-glycero-beta-D-manno-heptose. Reaction R05176. No gene is listed for this step.

## C1-unit interconversion, prokaryotes (module M00140, partly present)
Step 1: Tetrahydrofolate <=> 5,10-Methylenetetrahydrofolate. 5,10-Methylenetetrahydrofolate + Glycine + H2O <=> Tetrahydrofolate + L-Serine (R00945, EC 2.1.2.1). Catalysed by glycine hydroxymethyltransferase: E2K93_12705.
Step 2: 5,10-Methylenetetrahydrofolate <=> 5,10-Methenyltetrahydrofolate. 5,10-Methylenetetrahydrofolate + NADP+ <=> 5,10-Methenyltetrahydrofolate + NADPH (R01220, EC 1.5.1.5). Catalysed by methylenetetrahydrofolate dehydrogenase (NADP+) / methenyltetrahydrofolate cyclohydrolase: folD (E2K93_00860), folD (E2K93_12735).
Step 3: 5,10-Methenyltetrahydrofolate <=> 10-Formyltetrahydrofolate. 5,10-Methenyltetrahydrofolate + H2O <=> 10-Formyltetrahydrofolate + H+ (R01655, EC 3.5.4.9). Catalysed by methylenetetrahydrofolate dehydrogenase (NADP+) / methenyltetrahydrofolate cyclohydrolase: folD.
Step 4: 10-Formyltetrahydrofolate <=> Tetrahydrofolate. Reaction R00943. No gene is listed for this step.

## Isoleucine biosynthesis, pyruvate => 2-oxobutanoate (module M00535, partly present)
Step 1: Pyruvate <=> (R)-2-Methylmalate. Reaction R07399. No gene is listed for this step.
Step 2: (R)-2-Methylmalate <=> 2-Methylmaleate. (R)-2-Methylmalate <=> 2-Methylmaleate + H2O (R03896, EC 4.2.1.35). Catalysed by 3-isopropylmalate/(R)-2-methylmalate dehydratase large subunit: leuC, E2K93_09275; 3-isopropylmalate/(R)-2-methylmalate dehydratase small subunit: leuD, E2K93_09270.
Step 3: 2-Methylmaleate <=> D-erythro-3-Methylmalate. 2-Methylmaleate + H2O <=> D-erythro-3-Methylmalate (R03898, EC 4.2.1.35). Catalysed by 3-isopropylmalate/(R)-2-methylmalate dehydratase large subunit: leuC, E2K93_09275; 3-isopropylmalate/(R)-2-methylmalate dehydratase small subunit: leuD, E2K93_09270.
Step 4: D-erythro-3-Methylmalate <=> 2-Oxobutanoate. 2-Oxobutanoate + CO2 + NADH + H+ <=> D-erythro-3-Methylmalate + NAD+ (R00994, EC 1.1.1.85). Catalysed by 3-isopropylmalate dehydrogenase: leuB.

## Thiamine salvage pathway, HMP/HET => TMP (module M00899, partly present)
Step 1: 5-(2-Hydroxyethyl)-4-methylthiazole <=> 4-Methyl-5-(2-phosphooxyethyl)thiazole. Reaction R04448. No gene is listed for this step.
Step 2: New starting compound: 4-Amino-5-hydroxymethyl-2-methylpyrimidine <=> 4-Amino-2-methyl-5-(phosphooxymethyl)pyrimidine. ATP + 4-Amino-5-hydroxymethyl-2-methylpyrimidine <=> ADP + 4-Amino-2-methyl-5-(phosphooxymethyl)pyrimidine (R03471, EC 2.7.1.49). Catalysed by hydroxymethylpyrimidine kinase / phosphomethylpyrimidine kinase / thiamine-phosphate diphosphorylase: thiD (E2K93_08820).
Step 3: 4-Amino-2-methyl-5-(phosphooxymethyl)pyrimidine <=> 4-Amino-5-hydroxymethyl-2-methylpyrimidine diphosphate. ATP + 4-Amino-2-methyl-5-(phosphooxymethyl)pyrimidine <=> ADP + 4-Amino-5-hydroxymethyl-2-methylpyrimidine diphosphate (R04509, EC 2.7.4.7). Catalysed by hydroxymethylpyrimidine kinase / phosphomethylpyrimidine kinase / thiamine-phosphate diphosphorylase: thiD.
Step 4: 4-Amino-5-hydroxymethyl-2-methylpyrimidine diphosphate + 4-Methyl-5-(2-phosphooxyethyl)thiazole <=> Thiamin monophosphate. 4-Amino-5-hydroxymethyl-2-methylpyrimidine diphosphate + 4-Methyl-5-(2-phosphooxyethyl)thiazole <=> Diphosphate + Thiamin monophosphate (R03223, EC 2.5.1.3). Catalysed by hydroxymethylpyrimidine kinase / phosphomethylpyrimidine kinase / thiamine-phosphate diphosphorylase: thiD.

## C10-C20 isoprenoid biosynthesis, bacteria (module M00364, partly present)
Step 1: Dimethylallyl diphosphate + Isopentenyl diphosphate <=> Geranyl diphosphate. Dimethylallyl diphosphate + Isopentenyl diphosphate <=> Diphosphate + Geranyl diphosphate (R01658, EC 2.5.1.1). Catalysed by farnesyl diphosphate synthase: ispA (E2K93_03510).
Step 2: Geranyl diphosphate + Isopentenyl diphosphate <=> trans,trans-Farnesyl diphosphate. Geranyl diphosphate + Isopentenyl diphosphate <=> Diphosphate + trans,trans-Farnesyl diphosphate (R02003, EC 2.5.1.10). Catalysed by farnesyl diphosphate synthase: ispA.
Step 3: trans,trans-Farnesyl diphosphate + Isopentenyl diphosphate <=> Geranylgeranyl diphosphate. Reaction R02061. No gene is listed for this step.

## Polyamine biosynthesis, arginine => agmatine => putrescine => spermidine (module M00133, partly present)
Step 1: L-Arginine <=> Agmatine. Reaction R00566. No gene is listed for this step.
Step 2: Agmatine <=> Putrescine. Reaction R01157. No gene is listed for this step.
Step 3: New starting compound: S-Adenosyl-L-methionine <=> S-Adenosylmethioninamine. S-Adenosyl-L-methionine + H+ <=> S-Adenosylmethioninamine + CO2 (R00178, EC 4.1.1.50). Catalysed by S-adenosylmethionine decarboxylase: E2K93_11740.
Step 4: S-Adenosylmethioninamine + Putrescine <=> Spermidine. S-Adenosylmethioninamine + Putrescine <=> 5'-Methylthioadenosine + Spermidine (R01920, EC 2.5.1.16). Catalysed by spermidine synthase: E2K93_04560, E2K93_07945, speE (E2K93_11745).

## GABA biosynthesis, eukaryotes, putrescine => GABA (module M00135, partly present)
Step 1: Putrescine <=> N-Acetylputrescine. Reaction R01156. No gene is listed for this step.
Step 2: N-Acetylputrescine <=> N4-Acetylaminobutanal. N-Acetylputrescine + H2O + Oxygen <=> N4-Acetylaminobutanal + Ammonia + Hydrogen peroxide (R04025, EC 1.4.3.4). Catalysed by monoamine oxidase: E2K93_09305.
Step 3: N4-Acetylaminobutanal <=> 4-Acetamidobutanoate. N4-Acetylaminobutanal + NAD+ + H2O <=> 4-Acetamidobutanoate + NADH + H+ (R05050, EC 1.2.1.3). Catalysed by aldehyde dehydrogenase (NAD+): E2K93_06080, E2K93_12805, E2K93_16585.
Step 4: 4-Acetamidobutanoate <=> 4-Aminobutanoate. Reaction R01987. No gene is listed for this step.

## Guanine ribonucleotide degradation, GMP => Urate (module M00959, partly present)
Step 1: GMP <=> Guanosine. GMP + H2O <=> Guanosine + Orthophosphate (R01227, EC 3.1.3.5, 3.1.3.-). Catalysed by 5'/3'-nucleotidase: surE; GMP/IMP 5'-nucleotidase: E2K93_06290.
Step 2: Guanosine <=> Guanine. Guanosine + Orthophosphate <=> Guanine + alpha-D-Ribose 1-phosphate (R02147, EC 2.4.2.1). Catalysed by purine-nucleoside phosphorylase: deoD; purine-nucleoside/S-methyl-5'-thioadenosine phosphorylase / adenosine deaminase: pgeF.
Step 3: Guanine <=> Xanthine. Reaction R01676. No gene is listed for this step.
Step 4: Xanthine <=> Urate. Reaction R02103 or R02107. No gene is listed for this step.

## Further reactions
- 3-Hydroxypropionyl-CoA <=> Propenoyl-CoA. 3-Hydroxypropionyl-CoA <=> Propenoyl-CoA + H2O (R03045, EC 4.2.1.17). Catalysed by 3-hydroxyacyl-CoA dehydrogenase / enoyl-CoA hydratase / 3-hydroxybutyryl-CoA epimerase: fadJ; 3-hydroxyacyl-CoA dehydrogenase / enoyl-CoA hydratase / 3-hydroxybutyryl-CoA epimerase / enoyl-CoA isomerase: fadB.
- Propenoyl-CoA <=> Propanoyl-CoA. Propanoyl-CoA + NADP+ <=> Propenoyl-CoA + NADPH + H+ (R00919, EC 1.3.1.-). Catalysed by acrylyl-CoA reductase (NADPH): E2K93_02140.
- (S)-Methylmalonyl-CoA <=> (R)-Methylmalonyl-CoA. (R)-Methylmalonyl-CoA <=> (S)-Methylmalonyl-CoA (R02765, EC 5.1.99.1). Catalysed by methylmalonyl-CoA/ethylmalonyl-CoA epimerase: E2K93_09135.
- L-erythro-3-Methylmalyl-CoA <=> 2-Methylfumaryl-CoA. L-erythro-3-Methylmalyl-CoA <=> 2-Methylfumaryl-CoA + H2O (R05076, EC 4.2.1.148). Catalysed by 2-methylfumaryl-CoA hydratase: E2K93_09440.
- (3S)-Citramalyl-CoA <=> Acetyl-CoA + Pyruvate (R00237, EC 4.1.3.25). Catalysed by (S)-citramalyl-CoA lyase: E2K93_09360.
- 7,9,12-Octaketide intermediate 3 <=> Octaketide bicyclic intermediate. 7,9,12-Octaketide intermediate 3 <=> Octaketide bicyclic intermediate + H2O (R09305, EC 4.-.-.-). Catalysed by cyclase: E2K93_12510.
- 3-Oxo-OPC8-CoA <=> OPC6-CoA. OPC6-CoA + Acetyl-CoA <=> CoA + 3-Oxo-OPC8-CoA (R07891, EC 2.3.1.16). Catalysed by acetyl-CoA acyltransferase: fadI, fadA.
- 3-Oxo-OPC6-CoA <=> OPC4-CoA. OPC4-CoA + Acetyl-CoA <=> CoA + 3-Oxo-OPC6-CoA (R07895, EC 2.3.1.16). Catalysed by acetyl-CoA acyltransferase: fadI, fadA.
- 3-Oxo-OPC4-CoA <=> (+)-7-Isojasmonic acid CoA. (+)-7-Isojasmonic acid CoA + Acetyl-CoA <=> CoA + 3-Oxo-OPC4-CoA (R07899, EC 2.3.1.16). Catalysed by acetyl-CoA acyltransferase: fadI, fadA.
- Pyruvate <=> Phosphoenolpyruvate. ATP + Pyruvate + H2O <=> AMP + Phosphoenolpyruvate + Orthophosphate (R00199, EC 2.7.9.2). Catalysed by pyruvate, water dikinase: ppsA (E2K93_16915).
- (2S)-Ethylmalonyl-CoA <=> (2R)-Ethylmalonyl-CoA (R09979, EC 5.1.99.1). Catalysed by methylmalonyl-CoA/ethylmalonyl-CoA epimerase: E2K93_09135.
- 2-Oxoglutarate <=> L-Glutamate. L-Glutamate + NADP+ + H2O <=> 2-Oxoglutarate + Ammonia + NADPH + H+ (R00248, EC 1.4.1.13). Catalysed by glutamate synthase (NADPH) large chain: gltB (E2K93_11405); glutamate synthase (NADPH) small chain: E2K93_11400.
- D-Erythrose 4-phosphate + Glycerone phosphate <=> Sedoheptulose 1,7-bisphosphate. Sedoheptulose 1,7-bisphosphate <=> Glycerone phosphate + D-Erythrose 4-phosphate (R01829, EC 4.1.2.13). Catalysed by fructose-bisphosphate aldolase, class II: E2K93_02940, fbaA.
- L-Methionine <=> S-Adenosyl-L-methionine. Orthophosphate + Diphosphate + S-Adenosyl-L-methionine <=> ATP + L-Methionine + H2O (R00177, EC 2.5.1.6). Catalysed by S-adenosylmethionine synthetase: E2K93_11985.
- 5'-Methylthioadenosine <=> 5-Methylthio-D-ribose. 5'-Methylthioadenosine + H2O <=> Adenine + 5-Methylthio-D-ribose (R01401, EC 3.2.2.9). Catalysed by adenosylhomocysteine nucleosidase: mtnN (E2K93_11345).
- 5'-Methylthioadenosine <=> S-Methyl-5-thio-D-ribose 1-phosphate. 5'-Methylthioadenosine + Orthophosphate <=> Adenine + S-Methyl-5-thio-D-ribose 1-phosphate (R01402, EC 2.4.2.28). Catalysed by purine-nucleoside/S-methyl-5'-thioadenosine phosphorylase / adenosine deaminase: pgeF.
- trans-Anhydromevalonate 5-phosphate <=> Isopentenyl phosphate. trans-Anhydromevalonate 5-phosphate <=> Isopentenyl phosphate + CO2 (R12895, EC 4.1.1.126). Catalysed by flavin prenyltransferase: E2K93_05170.
- 5-Aminopentanoate <=> 5-Oxopentanoate. 5-Aminopentanoate + 2-Oxoglutarate <=> 5-Oxopentanoate + L-Glutamate (R02274, EC 2.6.1.48). Catalysed by 4-aminobutyrate aminotransferase / (S)-3-amino-2-methylpropionate transaminase / 5-aminovalerate transaminase: gabT.
- 5-Oxopentanoate <=> Glutarate. 5-Oxopentanoate + NAD+ + H2O <=> Glutarate + NADH + H+ (R02401, EC 1.2.1.20). Catalysed by succinate-semialdehyde dehydrogenase / glutarate-semialdehyde dehydrogenase: E2K93_07390, E2K93_09195.
- Glutaryl-CoA <=> Crotonoyl-CoA. Glutaryl-CoA + Electron-transferring flavoprotein <=> Crotonoyl-CoA + Reduced electron-transferring flavoprotein + CO2 (R02488, EC 1.3.8.6). Catalysed by glutaryl-CoA dehydrogenase: E2K93_08915.
- L-Lysine <=> D-Lysine (R00460, EC 5.1.1.10). Catalysed by amino-acid racemase: E2K93_12625.
- (R)-2-Hydroxyglutarate <=> 2-Oxoglutarate (R13036, EC 1.1.-.-). Catalysed by (R)-2-hydroxyglutarate dehydrogenase: E2K93_16920.
- Hydroxypyruvate <=> D-Glycerate. D-Glycerate + NAD+ <=> Hydroxypyruvate + NADH + H+ (R01388, EC 1.1.1.29). Catalysed by glycerate dehydrogenase: E2K93_05040.
- D-Glycerate <=> 2-Phospho-D-glycerate. D-Glycerate + ATP <=> 2-Phospho-D-glycerate + ADP (R08572, EC 2.7.1.165). Catalysed by glycerate 2-kinase: E2K93_09585.
- 2-Phosphoglycolate <=> Glycolate. 2-Phosphoglycolate + H2O <=> Glycolate + Orthophosphate (R01334, EC 3.1.3.18). Catalysed by phosphoglycolate phosphatase: E2K93_14265.
- Glycolate + Oxygen <=> Glyoxylate + Hydrogen peroxide (R00475, EC 1.1.3.15). Catalysed by glycolate dehydrogenase FAD-linked subunit: E2K93_09395.
- Uridine <=> alpha-D-Ribose 1-phosphate. Uridine + Orthophosphate <=> Uracil + alpha-D-Ribose 1-phosphate (R01876, EC 2.4.2.3). Catalysed by uridine phosphorylase: E2K93_16840.
- Adenylyl-[sulfur-carrier protein] <=> Thiocarboxy-[sulfur-carrier protein]. [Enzyme]-S-sulfanylcysteine + Adenylyl-[sulfur-carrier protein] + Reduced acceptor <=> AMP + Thiocarboxy-[sulfur-carrier protein] + [Enzyme]-cysteine + Acceptor (R07461, EC 2.8.1.4). Catalysed by tRNA uracil 4-sulfurtransferase: thiI (E2K93_03500).
- 4-Amino-5-hydroxymethyl-2-methylpyrimidine diphosphate + 2-(2-Carboxy-4-methylthiazol-5-yl)ethyl phosphate <=> Thiamin monophosphate. 4-Amino-5-hydroxymethyl-2-methylpyrimidine diphosphate + 2-(2-Carboxy-4-methylthiazol-5-yl)ethyl phosphate <=> Thiamin monophosphate + Diphosphate + CO2 (R10712, EC 2.5.1.3). Catalysed by hydroxymethylpyrimidine kinase / phosphomethylpyrimidine kinase / thiamine-phosphate diphosphorylase: thiD.
- Thiamin monophosphate <=> Thiamin diphosphate. ATP + Thiamin monophosphate <=> ADP + Thiamin diphosphate (R00617, EC 2.7.4.16). Catalysed by thiamine-monophosphate kinase: thiL (E2K93_02880).
- 1,4-Dihydroxy-2-naphthoate + all-trans-Polyprenyl diphosphate <=> Demethylmenaquinol. all-trans-Polyprenyl diphosphate + 1,4-Dihydroxy-2-naphthoate <=> Demethylmenaquinol + Diphosphate + CO2 (R10757, EC 2.5.1.74). Catalysed by 1,4-dihydroxy-2-naphthoate polyprenyltransferase: E2K93_02110.
- Demethylmenaquinol <=> Menaquinol. Demethylmenaquinol + S-Adenosyl-L-methionine <=> Menaquinol + S-Adenosyl-L-homocysteine (R09736, EC 2.1.1.163). Catalysed by demethylmenaquinone methyltransferase / 2-methoxy-6-polyprenyl-1,4-benzoquinol methylase: ubiE.
- Cob(II)yrinate a,c diamide <=> Adenosyl cobyrinate a,c diamide. 2 ATP + 2 Cob(II)yrinate a,c diamide + [Reduced NADPH---hemoprotein reductase] <=> 2 Triphosphate + 2 Adenosyl cobyrinate a,c diamide + [Oxidized NADPH---hemoprotein reductase] (R12184, EC 2.5.1.17). Catalysed by cob(I)alamin adenosyltransferase: cobO (E2K93_15510).
- Adenosyl cobyrinate a,c diamide <=> Adenosyl cobyrinate hexaamide. Adenosyl cobyrinate a,c diamide + 4 L-Glutamine + 4 ATP + 4 H2O <=> Adenosyl cobyrinate hexaamide + 4 L-Glutamate + 4 Orthophosphate + 4 ADP (R05225, EC 6.3.5.10). Catalysed by adenosylcobyric acid synthase: E2K93_15515.
- trans-3-Hydroxycinnamate <=> trans-2,3-Dihydroxycinnamate. trans-3-Hydroxycinnamate + Oxygen + NADH + H+ <=> trans-2,3-Dihydroxycinnamate + H2O + NAD+ (R06787, EC 1.14.13.127). Catalysed by 3-(3-hydroxy-phenyl)propionate hydroxylase: E2K93_09020.
- Phenylacetic acid <=> Phenylacetyl-CoA. ATP + Phenylacetic acid + CoA <=> AMP + Diphosphate + Phenylacetyl-CoA (R02539, EC 6.2.1.30). Catalysed by phenylacetate-CoA ligase: E2K93_09230.
- Phenylacetyl-CoA <=> 2-(1,2-Epoxy-1,2-dihydrophenyl)acetyl-CoA. Phenylacetyl-CoA + Oxygen + NADPH + H+ <=> 2-(1,2-Epoxy-1,2-dihydrophenyl)acetyl-CoA + H2O + NADP+ (R09838, EC 1.14.13.149). Catalysed by ring-1,2-phenylacetyl-CoA epoxidase subunit PaaA: E2K93_02585.
- 5-Carboxy-2-pentenoyl-CoA <=> (3S)-3-Hydroxyadipyl-CoA. 5-Carboxy-2-pentenoyl-CoA + H2O <=> (3S)-3-Hydroxyadipyl-CoA (R06942, EC 4.2.1.17). Catalysed by 3-hydroxyacyl-CoA dehydrogenase / enoyl-CoA hydratase / 3-hydroxybutyryl-CoA epimerase: fadJ; 3-hydroxyacyl-CoA dehydrogenase / enoyl-CoA hydratase / 3-hydroxybutyryl-CoA epimerase / enoyl-CoA isomerase: fadB.
- (3S)-3-Hydroxyadipyl-CoA <=> 3-Oxoadipyl-CoA. (3S)-3-Hydroxyadipyl-CoA + NAD+ <=> 3-Oxoadipyl-CoA + NADH + H+ (R06941, EC 1.1.1.35). Catalysed by 3-hydroxyacyl-CoA dehydrogenase / enoyl-CoA hydratase / 3-hydroxybutyryl-CoA epimerase: fadJ; 3-hydroxyacyl-CoA dehydrogenase / enoyl-CoA hydratase / 3-hydroxybutyryl-CoA epimerase / enoyl-CoA isomerase: fadB.
- 3-Oxoadipyl-CoA <=> Succinyl-CoA. Succinyl-CoA + Acetyl-CoA <=> CoA + 3-Oxoadipyl-CoA (R00829, EC 2.3.1.16). Catalysed by acetyl-CoA acyltransferase: fadI, fadA.
- Coproporphyrin III <=> Fe-coproporphyrin III. Fe-coproporphyrin III + 2 H+ <=> Coproporphyrin III + Fe2+ (R11329, EC 4.99.1.9). Catalysed by protoporphyrin/coproporphyrin ferrochelatase: E2K93_11095.
- L-Galactose <=> L-Galactono-1,4-lactone. L-Galactose + NAD+ <=> L-Galactono-1,4-lactone + NADH + H+ (R07675, EC 1.1.1.122). Catalysed by D-threo-aldose 1-dehydrogenase: E2K93_03850.
- Oxaloacetate <=> L-Aspartate. L-Aspartate + 2-Oxoglutarate <=> Oxaloacetate + L-Glutamate (R00355, EC 2.6.1.1). Catalysed by aspartate aminotransferase: E2K93_06930.
- Pyruvate <=> L-Alanine. L-Alanine + 2-Oxoglutarate <=> Pyruvate + L-Glutamate (R00258, EC 2.6.1.2). Catalysed by alanine-synthesizing transaminase: E2K93_15535.
- N-Acetyl-L-citrulline <=> L-Citrulline. N-Acetyl-L-citrulline + H2O <=> Acetate + L-Citrulline (R09107, EC 3.5.1.16). Catalysed by acetylornithine deacetylase: argE.
- Anthraniloyl-CoA <=> 2-Methylquinolin-4-ol. Anthraniloyl-CoA + 2 Malonyl-CoA <=> 2-Methylquinolin-4-ol + 3 CO2 + 3 CoA (R12049, EC 2.3.1.-). Catalysed by acyl carrier protein: E2K93_00545, acpP (E2K93_16125).
- Indoleglycerol phosphate <=> Indole. Indoleglycerol phosphate <=> Indole + D-Glyceraldehyde 3-phosphate (R02340, EC 4.2.1.20). Catalysed by tryptophan synthase alpha chain: trpA; tryptophan synthase beta chain: trpB.
- Nitrous oxide <=> Nitrogen. Nitrogen + 2 Ferricytochrome c + H2O <=> Nitrous oxide + 2 Ferrocytochrome c + 2 H+ (R02804, EC 1.7.2.4). Catalysed by nitrous-oxide reductase: E2K93_01825.
- Acetate <=> Acetyl-CoA. ATP + Acetate + CoA <=> AMP + Diphosphate + Acetyl-CoA (R00235, EC 6.2.1.1). Catalysed by acetyl-CoA synthetase: E2K93_09450, acs (E2K93_12955).
- 5,10-Methylenetetrahydrofolate <=> 5-Methyltetrahydrofolate. 5-Methyltetrahydrofolate + NAD+ <=> 5,10-Methylenetetrahydrofolate + NADH + H+ (R07168, EC 1.5.1.54). Catalysed by methylenetetrahydrofolate reductase (NADH): metF (E2K93_09820).
- 2-Dehydro-3-deoxy-D-gluconate <=> 2-Dehydro-3-deoxy-6-phospho-D-gluconate. ATP + 2-Dehydro-3-deoxy-D-gluconate <=> ADP + 2-Dehydro-3-deoxy-6-phospho-D-gluconate (R01541, EC 2.7.1.45). Catalysed by 2-dehydro-3-deoxygluconokinase: E2K93_04455.
- Thiamin monophosphate <=> Thiamine. Thiamin monophosphate + H2O <=> Thiamine + Orthophosphate (R02135, EC 3.1.3.1, 3.1.3.100). Catalysed by alkaline phosphatase: E2K93_16790; ribosome biogenesis GTPase / thiamine phosphate phosphatase: rsgA (E2K93_09700).
- UDP-N-acetyl-alpha-D-glucosamine <=> UDP-2-acetamido-4-dehydro-2,6-dideoxyglucose. UDP-N-acetyl-alpha-D-glucosamine <=> UDP-2-acetamido-4-dehydro-2,6-dideoxyglucose + H2O (R10266, EC 4.2.1.135). Catalysed by UDP-N-acetylglucosamine 4,6-dehydratase: E2K93_01455.
- 2-trans,6-trans-Farnesal <=> Farnesoic acid. 2-trans,6-trans-Farnesal + NAD+ + H2O <=> Farnesoic acid + NADH + H+ (R08146, EC 1.2.1.3). Catalysed by aldehyde dehydrogenase (NAD+): E2K93_06080, E2K93_12805, E2K93_16585.
- Maleamate <=> Maleic acid. Maleic acid + Ammonia <=> Maleamate + H2O (R03540, EC 3.5.1.107). Catalysed by maleamate amidohydrolase: E2K93_08920, E2K93_09015.
- Maleic acid <=> Fumarate (R01087, EC 5.2.1.1). Catalysed by maleate isomerase: E2K93_09040, E2K93_09090.
- Starch <=> Maltodextrin. Starch + n H2O <=> (n+1) Maltodextrin (R11261, EC 3.2.1.68). Catalysed by isoamylase: glgX (E2K93_08030).
- L-Threonine <=> 2-Oxobutanoate. L-Threonine <=> 2-Oxobutanoate + Ammonia (R00996, EC 4.3.1.19). Catalysed by threonine dehydratase: ilvA (E2K93_07850).
- (Gal)1 (GlcNAc)2 (S)1 <=> (Gal)1 (GlcNAc)1 (S)1. G13074 + H2O <=> G01391 + N-Acetyl-D-glucosamine (R07809, EC 3.2.1.52). Catalysed by hexosaminidase: E2K93_13985.
- (Gal)1 (GlcNAc)2 (S)2 <=> (Gal)1 (GlcNAc)1 (S)1. G13073 + H2O <=> G01391 + N-Acetyl-D-glucosamine 6-sulfate (R07810, EC 3.2.1.52). Catalysed by hexosaminidase: E2K93_13985.
- S-Adenosyl-L-homocysteine <=> S-Ribosyl-L-homocysteine. S-Adenosyl-L-homocysteine + H2O <=> S-Ribosyl-L-homocysteine + Adenine (R00194, EC 3.2.2.9). Catalysed by adenosylhomocysteine nucleosidase: mtnN.
- L-Tryptophan <=> 7-Chloro-L-tryptophan. L-Tryptophan + FADH2 + Cl- + Oxygen + H+ <=> 7-Chloro-L-tryptophan + FAD + 2 H2O (R09570, EC 1.14.19.9). Catalysed by tryptophan 7-halogenase: E2K93_02195, E2K93_02210, E2K93_07980, E2K93_13980.
- Ammonia <=> L-Glutamine. ATP + L-Glutamate + Ammonia <=> ADP + Orthophosphate + L-Glutamine (R00253, EC 6.3.1.2). Catalysed by glutamine synthetase: E2K93_02285, E2K93_05615.
- (2R)-3-Sulfolactate <=> 3-Sulfopyruvate. (2R)-3-Sulfolactate + NAD+ <=> 3-Sulfopyruvate + NADH + H+ (R07136, EC 1.1.1.37). Catalysed by malate dehydrogenase: mdh.
- 3-Oxopropanoate <=> Acetyl-CoA. 3-Oxopropanoate + CoA + NAD+ <=> Acetyl-CoA + CO2 + NADH + H+ (R00705, EC 1.2.1.18, 1.2.1.27). Catalysed by malonate-semialdehyde dehydrogenase (acetylating) / methylmalonate-semialdehyde dehydrogenase: E2K93_05145.
- 3-Oxopropanoate <=> Acetyl-CoA. 3-Oxopropanoate + CoA + NADP+ <=> Acetyl-CoA + CO2 + NADPH + H+ (R00706, EC 1.2.1.18). Catalysed by malonate-semialdehyde dehydrogenase (acetylating) / methylmalonate-semialdehyde dehydrogenase: E2K93_05145.
- O-Phospho-L-homoserine <=> L-Threonine. O-Phospho-L-homoserine + H2O <=> L-Threonine + Orthophosphate (R01466, EC 4.2.3.1). Catalysed by threonine synthase: thrC (E2K93_05070).
- Reduced FMN <=> FMN. Reduced FMN + NAD+ <=> FMN + NADH + H+ (R05705, EC 1.5.1.41). Catalysed by NAD(P)H-flavin reductase: E2K93_09505.
- 5-Carboxymethyl-2-hydroxymuconate <=> 5-Carboxy-2-oxohept-3-enedioate (R04379, EC 5.3.3.10). Catalysed by 5-carboxymethyl-2-hydroxymuconate isomerase: E2K93_11725.
- D-Altronate <=> 2-Dehydro-3-deoxy-D-gluconate. D-Altronate <=> 2-Dehydro-3-deoxy-D-gluconate + H2O (R01540, EC 4.2.1.7). Catalysed by altronate dehydratase large subunit: E2K93_03855.
- L-Serine <=> Pyruvate. L-Serine <=> Pyruvate + Ammonia (R00220, EC 4.3.1.17, 4.3.1.19). Catalysed by L-serine dehydratase: E2K93_01120; threonine dehydratase: ilvA.
- 3-Aminopropanal <=> beta-Alanine. 3-Aminopropanal + NAD+ + H2O <=> beta-Alanine + NADH + H+ (R00904, EC 1.2.1.3). Catalysed by aldehyde dehydrogenase (NAD+): E2K93_06080, E2K93_12805, E2K93_16585.
- 8-Amino-7-(carboxyamino)nonanoate <=> Dethiobiotin. 8-Amino-7-(carboxyamino)nonanoate + ATP <=> Dethiobiotin + ADP + Orthophosphate (R12934, EC 6.3.3.3). Catalysed by dethiobiotin synthetase: bioD.
- UDP-2-acetamido-3-amino-2,3-dideoxy-alpha-D-glucuronate <=> UDP-2,3-diacetamido-2,3-dideoxy-alpha-D-glucuronate. Acetyl-CoA + UDP-2-acetamido-3-amino-2,3-dideoxy-alpha-D-glucuronate <=> CoA + UDP-2,3-diacetamido-2,3-dideoxy-alpha-D-glucuronate (R10100, EC 2.3.1.201). Catalysed by UDP-2-acetamido-3-amino-2,3-dideoxy-glucuronate N-acetyltransferase: E2K93_01565.
- Decaprenol phosphate + UDP-N-acetyl-D-glucosamine <=> GlcNAc-pyrophosphoryldecaprenol. UDP-N-acetyl-D-glucosamine + Decaprenol phosphate <=> UMP + GlcNAc-pyrophosphoryldecaprenol (R12075, EC 2.7.8.35). Catalysed by UDP-GlcNAc:undecaprenyl-phosphate/decaprenyl-phosphate GlcNAc-1-phosphate transferase: wecA (E2K93_02770).
- 1D-myo-Inositol 3-phosphate <=> myo-Inositol. 1D-myo-Inositol 3-phosphate + H2O <=> myo-Inositol + Orthophosphate (R01187, EC 3.1.3.25). Catalysed by myo-inositol-1(or 4)-monophosphatase: suhB (E2K93_12655).
- (S)-Malate <=> Pyruvate + CO2. (S)-Malate + NADP+ <=> Pyruvate + CO2 + NADPH + H+ (R00216, EC 1.1.1.40). Catalysed by malate dehydrogenase (oxaloacetate-decarboxylating)(NADP+): E2K93_09800.
- sn-Glycerol 3-phosphate <=> 1-Acyl-sn-glycerol 3-phosphate. sn-Glycerol 3-phosphate + Acyl-CoA <=> 1-Acyl-sn-glycerol 3-phosphate + CoA (R00851, EC 2.3.1.15). Catalysed by glycerol-3-phosphate O-acyltransferase: plsB (E2K93_06660).
- 1-Acyl-sn-glycerol 3-phosphate <=> Phosphatidate. Phosphatidate + CoA <=> 1-Acyl-sn-glycerol 3-phosphate + Acyl-CoA (R02241, EC 2.3.1.51). Catalysed by 1-acyl-sn-glycerol-3-phosphate acyltransferase: E2K93_11650.
- 2,5-Dioxopentanoate <=> 2-Oxoglutarate. 2,5-Dioxopentanoate + NADP+ + H2O <=> 2-Oxoglutarate + NADPH + H+ (R00264, EC 1.2.1.3). Catalysed by aldehyde dehydrogenase (NAD+): E2K93_06080, E2K93_12805, E2K93_16585.
- (S)-1-Pyrroline-5-carboxylate <=> L-Proline. L-Proline + NAD+ <=> (S)-1-Pyrroline-5-carboxylate + NADH + H+ (R01248, EC 1.5.1.2). Catalysed by pyrroline-5-carboxylate reductase: E2K93_11965.
- D-glycero-alpha-D-manno-Heptose 1,7-bisphosphate <=> D-glycero-alpha-D-manno-Heptose 1-phosphate. D-glycero-alpha-D-manno-Heptose 1,7-bisphosphate + H2O <=> D-glycero-alpha-D-manno-Heptose 1-phosphate + Orthophosphate (R09771, EC 3.1.3.83). Catalysed by D-glycero-D-manno-heptose 1,7-bisphosphate phosphatase: gmhB.
- 3-(Methylthio)propanoyl-CoA <=> 3-(Methylthio)acryloyl-CoA. 3-(Methylthio)propanoyl-CoA + Acceptor <=> 3-(Methylthio)acryloyl-CoA + Reduced acceptor (R11130, EC 1.3.99.41). Catalysed by 3-(methylsulfanyl)propanoyl-CoA dehydrogenase: E2K93_11020, E2K93_16595.
- Prephenate <=> 3-(4-Hydroxyphenyl)pyruvate. Prephenate + NAD+ <=> 3-(4-Hydroxyphenyl)pyruvate + CO2 + NADH + H+ (R01728, EC 1.3.1.12). Catalysed by chorismate mutase / prephenate dehydrogenase: tyrA.
- alpha-D-Glucose 6-phosphate <=> D-Glucose 1-phosphate. D-Glucose 1-phosphate <=> alpha-D-Glucose 6-phosphate (R00959, EC 5.4.2.2). Catalysed by phosphoglucomutase: E2K93_15345.
- L-Ornithine <=> D-Ornithine (R00672, EC 5.1.1.10). Catalysed by amino-acid racemase: E2K93_12625.
- L-Arogenate <=> L-Phenylalanine. L-Arogenate <=> L-Phenylalanine + H2O + CO2 (R00691, EC 4.2.1.51). Catalysed by chorismate mutase / prephenate dehydratase: pheA.
- Sphingosine 1-phosphate <=> Ethanolamine phosphate. Sphingosine 1-phosphate <=> Ethanolamine phosphate + Hexadecenal (R06516, EC 4.1.2.27). Catalysed by sphinganine-1-phosphate aldolase: E2K93_06485.
- Hexadecanoic acid <=> Palmitoyl-CoA. ATP + Hexadecanoic acid + CoA <=> AMP + Palmitoyl-CoA + Diphosphate (R01280, EC 6.2.1.3). Catalysed by long-chain-fatty-acid---CoA ligase: E2K93_00560, fadD (E2K93_01170), E2K93_02080.
- Ubiquinone + NADH + H+ => Ubiquinol + NAD+. Ubiquinone + NADH + H+ + 4 H+ <=> Ubiquinol + NAD+ + 4 H+ (R11945, EC 7.1.1.2). Catalysed by NADH-quinone oxidoreductase subunit A: E2K93_14490; NADH-quinone oxidoreductase subunit B: E2K93_14495; NADH-quinone oxidoreductase subunit E: nuoE (E2K93_14505); NADH-quinone oxidoreductase subunit F: nuoF (E2K93_14510); NADH-quinone oxidoreductase subunit G: nuoG (E2K93_14515); NADH-quinone oxidoreductase subunit H: nuoH (E2K93_14520); NADH-quinone oxidoreductase subunit I: nuoI (E2K93_14525); NADH-quinone oxidoreductase subunit J: nuoJ (E2K93_14530); NADH-quinone oxidoreductase subunit K: nuoK (E2K93_14535); NADH-quinone oxidoreductase subunit L: nuoL (E2K93_14540); NADH-quinone oxidoreductase subunit M: E2K93_14545; NADH-quinone oxidoreductase subunit N: E2K93_14550; NADH-quinone oxidoreductase subunit C/D: nuoC (E2K93_14500).
- D-Ribose 5-phosphate <=> 5-Phospho-alpha-D-ribose 1-diphosphate. ATP + D-Ribose 5-phosphate <=> AMP + 5-Phospho-alpha-D-ribose 1-diphosphate (R01049, EC 2.7.6.1). Catalysed by ribose-phosphate pyrophosphokinase: E2K93_02045.
- 2-Oxoadipate <=> Glutaryl-CoA. 2-Oxoadipate + CoA + NAD+ <=> Glutaryl-CoA + CO2 + NADH + H+ (R01933, EC 1.2.1.-). Catalysed by dihydrolipoyl dehydrogenase: lpdA; 2-oxoglutarate dehydrogenase E2 component (dihydrolipoamide succinyltransferase): odhB.
- Malonyl-[acyl-carrier protein] + Hexadecanoyl-[acp] <=> 3-Oxostearoyl-[acp]. Hexadecanoyl-[acp] + Malonyl-[acyl-carrier protein] <=> 3-Oxostearoyl-[acp] + Acyl-carrier protein + CO2 (R07762, EC 2.3.1.179, 2.3.1.41). Catalysed by 3-oxoacyl-[acyl-carrier-protein] synthase I: fabB; 3-oxoacyl-[acyl-carrier-protein] synthase II: fabF.
- 3-Oxostearoyl-[acp] <=> (3R)-3-Hydroxyoctadecanoyl-[acyl-carrier protein]. 3-Oxostearoyl-[acp] + NADPH + H+ <=> (3R)-3-Hydroxyoctadecanoyl-[acyl-carrier protein] + NADP+ (R07763, EC 1.1.1.100). Catalysed by 3-oxoacyl-[acyl-carrier protein] reductase: E2K93_14220, fabG.
- (3R)-3-Hydroxyoctadecanoyl-[acyl-carrier protein] <=> (2E)-Octadecenoyl-[acp]. (3R)-3-Hydroxyoctadecanoyl-[acyl-carrier protein] <=> (2E)-Octadecenoyl-[acp] + H2O (R07764, EC 2.3.1.-, 4.2.1.-). Catalysed by 3-hydroxyacyl-[acyl-carrier-protein] dehydratase: fabZ.
